# Fatty acid biosynthesis - Mannheimia haemolytica D174
KEGG pathway mhao00061
Organism: Mannheimia haemolytica D174 (Prokaryotes > Bacteria > other Gammaproteobacteria > Mannheimia)
Genes are placed on KEGG's reference pathway by orthology. The organism may not use every step.
Class: Metabolism > Lipid metabolism

Fatty acid biosynthesis, elongation (module M00083, complete in this genome):
1. Acetyl-[acyl-carrier protein] + Malonyl-[acyl-carrier protein] => Acetoacetyl-[acp]. Acetyl-[acyl-carrier protein] + Malonyl-[acyl-carrier protein] <=> Acetoacetyl-[acp] + CO2 + Acyl-carrier protein (R04355, EC 2.3.1.179, 2.3.1.41). Catalysed by 3-oxoacyl-[acyl-carrier-protein] synthase I: J451_04865; 3-oxoacyl-[acyl-carrier-protein] synthase II: J451_07140.
2. Acetoacetyl-[acp] <=> (3R)-3-Hydroxybutanoyl-[acyl-carrier protein]. (3R)-3-Hydroxybutanoyl-[acyl-carrier protein] + NADP+ <=> Acetoacetyl-[acp] + NADPH + H+ (R04533, EC 1.1.1.100). Catalysed by 3-oxoacyl-[acyl-carrier protein] reductase: fabG (J451_06495), fabG (J451_07145).
3. (3R)-3-Hydroxybutanoyl-[acyl-carrier protein] <=> But-2-enoyl-[acyl-carrier protein]. (3R)-3-Hydroxybutanoyl-[acyl-carrier protein] <=> But-2-enoyl-[acyl-carrier protein] + H2O (R04428, EC 4.2.1.59). Catalysed by 3-hydroxyacyl-[acyl-carrier protein] dehydratase / trans-2-decenoyl-[acyl-carrier protein] isomerase: J451_07210; 3-hydroxyacyl-[acyl-carrier-protein] dehydratase: J451_13285.
4. But-2-enoyl-[acyl-carrier protein] <=> Butyryl-[acp]. Butyryl-[acp] + NAD+ <=> But-2-enoyl-[acyl-carrier protein] + NADH + H+ (R04429, EC 1.3.1.9). Catalysed by enoyl-[acyl-carrier protein] reductase I: J451_01430. Alternatively: Butyryl-[acp] + NADP+ <=> But-2-enoyl-[acyl-carrier protein] + NADPH + H+ (R04430, EC 1.3.1.10). Catalysed by enoyl-[acyl-carrier protein] reductase I: J451_01430.
5. Butyryl-[acp] + Malonyl-[acyl-carrier protein] => 3-Oxohexanoyl-[acp]. Butyryl-[acp] + Malonyl-[acyl-carrier protein] <=> 3-Oxohexanoyl-[acp] + CO2 + Acyl-carrier protein (R04952, EC 2.3.1.179, 2.3.1.41). Catalysed by 3-oxoacyl-[acyl-carrier-protein] synthase I: J451_04865; 3-oxoacyl-[acyl-carrier-protein] synthase II: J451_07140.
6. 3-Oxohexanoyl-[acp] <=> (3R)-3-Hydroxyhexanoyl-[acyl-carrier protein]. (3R)-3-Hydroxyhexanoyl-[acyl-carrier protein] + NADP+ <=> 3-Oxohexanoyl-[acp] + NADPH + H+ (R04953, EC 1.1.1.100). Catalysed by 3-oxoacyl-[acyl-carrier protein] reductase: fabG.
7. (3R)-3-Hydroxyhexanoyl-[acyl-carrier protein] <=> trans-Hex-2-enoyl-[acp]. (3R)-3-Hydroxyhexanoyl-[acyl-carrier protein] <=> trans-Hex-2-enoyl-[acp] + H2O (R04954, EC 4.2.1.59). Catalysed by 3-hydroxyacyl-[acyl-carrier protein] dehydratase / trans-2-decenoyl-[acyl-carrier protein] isomerase: J451_07210; 3-hydroxyacyl-[acyl-carrier-protein] dehydratase: J451_13285.
8. trans-Hex-2-enoyl-[acp] <=> Hexanoyl-[acp]. Hexanoyl-[acp] + NAD+ <=> trans-Hex-2-enoyl-[acp] + NADH + H+ (R04955, EC 1.3.1.9). Catalysed by enoyl-[acyl-carrier protein] reductase I: J451_01430. Alternatively: Hexanoyl-[acp] + NADP+ <=> trans-Hex-2-enoyl-[acp] + NADPH + H+ (R04956, EC 1.3.1.10). Catalysed by enoyl-[acyl-carrier protein] reductase I: J451_01430.
9. Hexanoyl-[acp] + Malonyl-[acyl-carrier protein] => 3-Oxooctanoyl-[acp]. Hexanoyl-[acp] + Malonyl-[acyl-carrier protein] <=> 3-Oxooctanoyl-[acp] + CO2 + Acyl-carrier protein (R04957, EC 2.3.1.179, 2.3.1.41). Catalysed by 3-oxoacyl-[acyl-carrier-protein] synthase I: J451_04865; 3-oxoacyl-[acyl-carrier-protein] synthase II: J451_07140.
10. 3-Oxooctanoyl-[acp] <=> (3R)-3-Hydroxyoctanoyl-[acyl-carrier protein]. (3R)-3-Hydroxyoctanoyl-[acyl-carrier protein] + NADP+ <=> 3-Oxooctanoyl-[acp] + NADPH + H+ (R04536, EC 1.1.1.100). Catalysed by 3-oxoacyl-[acyl-carrier protein] reductase: fabG.
11. (3R)-3-Hydroxyoctanoyl-[acyl-carrier protein] <=> trans-Oct-2-enoyl-[acp]. (3R)-3-Hydroxyoctanoyl-[acyl-carrier protein] <=> trans-Oct-2-enoyl-[acp] + H2O (R04537, EC 4.2.1.59). Catalysed by 3-hydroxyacyl-[acyl-carrier protein] dehydratase / trans-2-decenoyl-[acyl-carrier protein] isomerase: J451_07210; 3-hydroxyacyl-[acyl-carrier-protein] dehydratase: J451_13285.
12. trans-Oct-2-enoyl-[acp] <=> Octanoyl-[acp]. Octanoyl-[acp] + NAD+ <=> trans-Oct-2-enoyl-[acp] + NADH + H+ (R04958, EC 1.3.1.9). Catalysed by enoyl-[acyl-carrier protein] reductase I: J451_01430. Alternatively: Octanoyl-[acp] + NADP+ <=> trans-Oct-2-enoyl-[acp] + NADPH + H+ (R04959, EC 1.3.1.10). Catalysed by enoyl-[acyl-carrier protein] reductase I: J451_01430.
13. Octanoyl-[acp] + Malonyl-[acyl-carrier protein] => 3-Oxodecanoyl-[acp]. Octanoyl-[acp] + Malonyl-[acyl-carrier protein] <=> 3-Oxodecanoyl-[acp] + CO2 + Acyl-carrier protein (R04960, EC 2.3.1.179, 2.3.1.41). Catalysed by 3-oxoacyl-[acyl-carrier-protein] synthase I: J451_04865; 3-oxoacyl-[acyl-carrier-protein] synthase II: J451_07140.
14. 3-Oxodecanoyl-[acp] <=> (3R)-3-Hydroxydecanoyl-[acyl-carrier protein]. (3R)-3-Hydroxydecanoyl-[acyl-carrier protein] + NADP+ <=> 3-Oxodecanoyl-[acp] + NADPH (R04534, EC 1.1.1.100). Catalysed by 3-oxoacyl-[acyl-carrier protein] reductase: fabG.
15. (3R)-3-Hydroxydecanoyl-[acyl-carrier protein] <=> trans-Dec-2-enoyl-[acp]. (3R)-3-Hydroxydecanoyl-[acyl-carrier protein] <=> trans-Dec-2-enoyl-[acp] + H2O (R04535, EC 4.2.1.59). Catalysed by 3-hydroxyacyl-[acyl-carrier protein] dehydratase / trans-2-decenoyl-[acyl-carrier protein] isomerase: J451_07210; 3-hydroxyacyl-[acyl-carrier-protein] dehydratase: J451_13285.
16. trans-Dec-2-enoyl-[acp] <=> Decanoyl-[acp]. Decanoyl-[acp] + NAD+ <=> trans-Dec-2-enoyl-[acp] + NADH + H+ (R04961, EC 1.3.1.9). Catalysed by enoyl-[acyl-carrier protein] reductase I: J451_01430. Alternatively: Decanoyl-[acp] + NADP+ <=> trans-Dec-2-enoyl-[acp] + NADPH + H+ (R04962, EC 1.3.1.10). Catalysed by enoyl-[acyl-carrier protein] reductase I: J451_01430.
17. Decanoyl-[acp] + Malonyl-[acyl-carrier protein] => 3-Oxododecanoyl-[acp]. Decanoyl-[acp] + Malonyl-[acyl-carrier protein] <=> 3-Oxododecanoyl-[acp] + CO2 + Acyl-carrier protein (R04963, EC 2.3.1.179, 2.3.1.41). Catalysed by 3-oxoacyl-[acyl-carrier-protein] synthase I: J451_04865; 3-oxoacyl-[acyl-carrier-protein] synthase II: J451_07140.
18. 3-Oxododecanoyl-[acp] <=> (3R)-3-Hydroxydodecanoyl-[acyl-carrier protein]. (3R)-3-Hydroxydodecanoyl-[acyl-carrier protein] + NADP+ <=> 3-Oxododecanoyl-[acp] + NADPH + H+ (R04964, EC 1.1.1.100). Catalysed by 3-oxoacyl-[acyl-carrier protein] reductase: fabG.
19. (3R)-3-Hydroxydodecanoyl-[acyl-carrier protein] <=> trans-Dodec-2-enoyl-[acp]. (3R)-3-Hydroxydodecanoyl-[acyl-carrier protein] <=> trans-Dodec-2-enoyl-[acp] + H2O (R04965, EC 4.2.1.59). Catalysed by 3-hydroxyacyl-[acyl-carrier protein] dehydratase / trans-2-decenoyl-[acyl-carrier protein] isomerase: J451_07210; 3-hydroxyacyl-[acyl-carrier-protein] dehydratase: J451_13285.
20. trans-Dodec-2-enoyl-[acp] <=> Dodecanoyl-[acyl-carrier protein]. Dodecanoyl-[acyl-carrier protein] + NAD+ <=> trans-Dodec-2-enoyl-[acp] + NADH + H+ (R04724, EC 1.3.1.9). Catalysed by enoyl-[acyl-carrier protein] reductase I: J451_01430. Alternatively: Dodecanoyl-[acyl-carrier protein] + NADP+ <=> trans-Dodec-2-enoyl-[acp] + NADPH + H+ (R04725, EC 1.3.1.10). Catalysed by enoyl-[acyl-carrier protein] reductase I: J451_01430.
21. Dodecanoyl-[acyl-carrier protein] + Malonyl-[acyl-carrier protein] => 3-Oxotetradecanoyl-[acp]. Dodecanoyl-[acyl-carrier protein] + Malonyl-[acyl-carrier protein] <=> 3-Oxotetradecanoyl-[acp] + CO2 + Acyl-carrier protein (R04726, EC 2.3.1.179, 2.3.1.41). Catalysed by 3-oxoacyl-[acyl-carrier-protein] synthase I: J451_04865; 3-oxoacyl-[acyl-carrier-protein] synthase II: J451_07140.
22. 3-Oxotetradecanoyl-[acp] <=> (3R)-3-Hydroxytetradecanoyl-[acyl-carrier protein]. (3R)-3-Hydroxytetradecanoyl-[acyl-carrier protein] + NADP+ <=> 3-Oxotetradecanoyl-[acp] + NADPH + H+ (R04566, EC 1.1.1.100). Catalysed by 3-oxoacyl-[acyl-carrier protein] reductase: fabG.
23. (3R)-3-Hydroxytetradecanoyl-[acyl-carrier protein] <=> trans-Tetradec-2-enoyl-[acp]. (3R)-3-Hydroxytetradecanoyl-[acyl-carrier protein] <=> trans-Tetradec-2-enoyl-[acp] + H2O (R04568, EC 4.2.1.59). Catalysed by 3-hydroxyacyl-[acyl-carrier protein] dehydratase / trans-2-decenoyl-[acyl-carrier protein] isomerase: J451_07210; 3-hydroxyacyl-[acyl-carrier-protein] dehydratase: J451_13285.
24. trans-Tetradec-2-enoyl-[acp] <=> Tetradecanoyl-[acp]. Tetradecanoyl-[acp] + NAD+ <=> trans-Tetradec-2-enoyl-[acp] + NADH + H+ (R04966, EC 1.3.1.9). Catalysed by enoyl-[acyl-carrier protein] reductase I: J451_01430. Alternatively: Tetradecanoyl-[acp] + NADP+ <=> trans-Tetradec-2-enoyl-[acp] + NADPH + H+ (R04967, EC 1.3.1.10). Catalysed by enoyl-[acyl-carrier protein] reductase I: J451_01430.
25. Tetradecanoyl-[acp] + Malonyl-[acyl-carrier protein] => 3-Oxohexadecanoyl-[acp]. Tetradecanoyl-[acp] + Malonyl-[acyl-carrier protein] <=> 3-Oxohexadecanoyl-[acp] + CO2 + Acyl-carrier protein (R04968, EC 2.3.1.179, 2.3.1.41). Catalysed by 3-oxoacyl-[acyl-carrier-protein] synthase I: J451_04865; 3-oxoacyl-[acyl-carrier-protein] synthase II: J451_07140.
26. 3-Oxohexadecanoyl-[acp] <=> (3R)-3-Hydroxypalmitoyl-[acyl-carrier protein]. (3R)-3-Hydroxypalmitoyl-[acyl-carrier protein] + NADP+ <=> 3-Oxohexadecanoyl-[acp] + NADPH + H+ (R04543, EC 1.1.1.100). Catalysed by 3-oxoacyl-[acyl-carrier protein] reductase: fabG.
27. (3R)-3-Hydroxypalmitoyl-[acyl-carrier protein] <=> trans-Hexadec-2-enoyl-[acp]. (3R)-3-Hydroxypalmitoyl-[acyl-carrier protein] <=> trans-Hexadec-2-enoyl-[acp] + H2O (R04544, EC 4.2.1.59). Catalysed by 3-hydroxyacyl-[acyl-carrier protein] dehydratase / trans-2-decenoyl-[acyl-carrier protein] isomerase: J451_07210; 3-hydroxyacyl-[acyl-carrier-protein] dehydratase: J451_13285.
28. trans-Hexadec-2-enoyl-[acp] <=> Hexadecanoyl-[acp]. Hexadecanoyl-[acp] + NAD+ <=> trans-Hexadec-2-enoyl-[acp] + NADH + H+ (R04969, EC 1.3.1.9). Catalysed by enoyl-[acyl-carrier protein] reductase I: J451_01430. Alternatively: Hexadecanoyl-[acp] + NADP+ <=> trans-Hexadec-2-enoyl-[acp] + NADPH + H+ (R04970, EC 1.3.1.10). Catalysed by enoyl-[acyl-carrier protein] reductase I: J451_01430.

Fatty acid biosynthesis, initiation (module M00082, complete in this genome):
1. Acetyl-CoA <=> Malonyl-CoA. ATP + Acetyl-CoA + HCO3- <=> ADP + Orthophosphate + Malonyl-CoA (R00742, EC 6.4.1.2). Catalysed by acetyl-CoA carboxylase, biotin carboxylase subunit: J451_09410; acetyl-CoA carboxylase carboxyl transferase subunit alpha: J451_07265; acetyl-CoA carboxylase carboxyl transferase subunit beta: J451_01880; acetyl-CoA carboxylase biotin carboxyl carrier protein: J451_09415.
2. Malonyl-CoA => Malonyl-[acyl-carrier protein]. Malonyl-CoA + Acyl-carrier protein <=> CoA + Malonyl-[acyl-carrier protein] (R01626, EC 2.3.1.39). Catalysed by [acyl-carrier-protein] S-malonyltransferase: J451_06485.
3. From the substrate of step 1: Acetyl-CoA => Acetyl-[acyl-carrier protein]. Reaction R01624. No gene is listed for this step.
4. Acetyl-[acyl-carrier protein] + Malonyl-[acyl-carrier protein] => Acetoacetyl-[acp]. Reaction R04355 (J451_04865, J451_07140), as in step 1 of module M00083.
- Alternative to steps 3-4: Acetyl-CoA + Malonyl-[acyl-carrier protein] => Acetoacetyl-[acp]. Acetyl-CoA + Malonyl-[acyl-carrier protein] <=> Acetoacetyl-[acp] + CoA + CO2 (R10707, EC 2.3.1.180). Catalysed by 3-oxoacyl-[acyl-carrier-protein] synthase III: J451_06355, J451_07135.

Further reactions:
- Hexadecanoic acid => Palmitoyl-CoA. ATP + Hexadecanoic acid + CoA <=> AMP + Palmitoyl-CoA + Diphosphate (R01280, EC 6.2.1.3). Catalysed by long-chain-fatty-acid---CoA ligase: J451_04655, J451_12420.
- Acyl-[acyl-carrier protein] + Malonyl-[acyl-carrier protein] => 3-Oxoacyl-[acyl-carrier protein]. Acyl-[acyl-carrier protein] + Malonyl-[acyl-carrier protein] <=> 3-Oxoacyl-[acyl-carrier protein] + CO2 + Acyl-carrier protein (R02768, EC 2.3.1.179, 2.3.1.41). Catalysed by 3-oxoacyl-[acyl-carrier-protein] synthase I: J451_04865; 3-oxoacyl-[acyl-carrier-protein] synthase II: J451_07140.
- 3-Oxoacyl-[acyl-carrier protein] <=> (3R)-3-Hydroxyacyl-[acyl-carrier protein]. (3R)-3-Hydroxyacyl-[acyl-carrier protein] + NADP+ <=> 3-Oxoacyl-[acyl-carrier protein] + NADPH + H+ (R02767, EC 1.1.1.100). Catalysed by 3-oxoacyl-[acyl-carrier protein] reductase: fabG.
- (3R)-3-Hydroxyacyl-[acyl-carrier protein] <=> trans-2,3-Dehydroacyl-[acyl-carrier protein]. (3R)-3-Hydroxyacyl-[acyl-carrier protein] <=> trans-2,3-Dehydroacyl-[acyl-carrier protein] + H2O (R10208, EC 4.2.1.59). Catalysed by 3-hydroxyacyl-[acyl-carrier protein] dehydratase / trans-2-decenoyl-[acyl-carrier protein] isomerase: J451_07210; 3-hydroxyacyl-[acyl-carrier-protein] dehydratase: J451_13285.
- trans-2,3-Dehydroacyl-[acyl-carrier protein] <=> Acyl-[acyl-carrier protein]. Acyl-[acyl-carrier protein] + NAD+ <=> trans-2,3-Dehydroacyl-[acyl-carrier protein] + NADH + H+ (R01403, EC 1.3.1.9). Catalysed by enoyl-[acyl-carrier protein] reductase I: J451_01430.
- trans-2,3-Dehydroacyl-[acyl-carrier protein] <=> Acyl-[acyl-carrier protein]. Acyl-[acyl-carrier protein] + NADP+ <=> trans-2,3-Dehydroacyl-[acyl-carrier protein] + NADPH + H+ (R01404, EC 1.3.1.10). Catalysed by enoyl-[acyl-carrier protein] reductase I: J451_01430.
- Hexadecanoyl-[acp] + Malonyl-[acyl-carrier protein] => 3-Oxostearoyl-[acp]. Hexadecanoyl-[acp] + Malonyl-[acyl-carrier protein] <=> 3-Oxostearoyl-[acp] + Acyl-carrier protein + CO2 (R07762, EC 2.3.1.179, 2.3.1.41). Catalysed by 3-oxoacyl-[acyl-carrier-protein] synthase I: J451_04865; 3-oxoacyl-[acyl-carrier-protein] synthase II: J451_07140.
- 3-Oxostearoyl-[acp] <=> (3R)-3-Hydroxyoctadecanoyl-[acyl-carrier protein]. 3-Oxostearoyl-[acp] + NADPH + H+ <=> (3R)-3-Hydroxyoctadecanoyl-[acyl-carrier protein] + NADP+ (R07763, EC 1.1.1.100). Catalysed by 3-oxoacyl-[acyl-carrier protein] reductase: fabG.
- (3R)-3-Hydroxyoctadecanoyl-[acyl-carrier protein] <=> (2E)-Octadecenoyl-[acp]. (3R)-3-Hydroxyoctadecanoyl-[acyl-carrier protein] <=> (2E)-Octadecenoyl-[acp] + H2O (R07764, EC 2.3.1.-, 4.2.1.-). Catalysed by 3-hydroxyacyl-[acyl-carrier-protein] dehydratase: J451_13285.
- (2E)-Octadecenoyl-[acp] <=> Octadecanoyl-[acyl-carrier protein]. (2E)-Octadecenoyl-[acp] + NADH + H+ <=> Octadecanoyl-[acyl-carrier protein] + NAD+ (R07765, EC 1.3.1.9). Catalysed by enoyl-[acyl-carrier protein] reductase I: J451_01430.
- trans-Dec-2-enoyl-[acp] <=> cis-Dec-3-enoyl-[acp] (R07639, EC 5.3.3.14). Catalysed by 3-hydroxyacyl-[acyl-carrier protein] dehydratase / trans-2-decenoyl-[acyl-carrier protein] isomerase: J451_07210.
- Long-chain fatty acid => Long-chain acyl-CoA. ATP + Long-chain fatty acid + CoA <=> AMP + Diphosphate + Long-chain acyl-CoA (R00390, EC 6.2.1.3). Catalysed by long-chain-fatty-acid---CoA ligase: J451_04655, J451_12420.

Other genes on the map:
- acpP (J451_06305): acyl carrier protein [K02078]

Modules complete in this genome:
- beta-Oxidation, acyl-CoA synthesis (M00086)
- Fatty acid biosynthesis, initiation (M00082)
- Fatty acid biosynthesis, elongation (M00083)
